# O-Antigen nucleotide sugar biosynthesis - Chlamydia trachomatis IU824
KEGG pathway ctri00541
Organism: Chlamydia trachomatis IU824 (Prokaryotes > Bacteria > Chlamydiota > Chlamydia)
Projected from a reference pathway through KEGG orthologs, so not all of it need apply to this organism.
Class: Metabolism > Glycan biosynthesis and metabolism

## Reactions
* N-Acetyl-alpha-D-glucosamine 1-phosphate => UDP-N-acetyl-alpha-D-glucosamine. UTP + N-Acetyl-alpha-D-glucosamine 1-phosphate <=> Diphosphate + UDP-N-acetyl-alpha-D-glucosamine (R00416, EC 2.7.7.23). Catalysed by bifunctional UDP-N-acetylglucosamine pyrophosphorylase / glucosamine-1-phosphate N-acetyltransferase: glmU (BN197_6381).

## Other genes on the map
* mrsA (BN197_2951): phosphoglucomutase [K01840; EC 5.4.2.8]
